One subsystem of Carnobacterium_maltaromaticum_A39_bc83__testmultiplegenomes.RAST.fbamodel (TheMEMOLab/SalmonMicrobialGenomeAtlas_SMGA), a genome-scale metabolic model of Carnobacterium maltaromaticum: 6 reactions and 5 genes.
The model file names no subsystems; reactions are grouped by the subsystem or pathway that their identifiers have in BiGG, VMH, KEGG or MetaCyc, so a group may be only a fragment of its pathway.

- Malonyl-acyl-carrierprotein- + Malonyl-acp-methyl-ester <=> CO2 + ACP + 3-Ketoglutaryl-ACP-methyl-ester in the cytosol_0. 3 oxo glutaryl acp methyl ester synthase, encoded by Carnobacterium_maltaromaticum_A39_bc83__testmultiplegenomes.RAST.CDS.2300 or Carnobacterium_maltaromaticum_A39_bc83__testmultiplegenomes.RAST.CDS.2299.
- NADPH + H+ + 3-Ketoglutaryl-ACP-methyl-ester <=> NADP + 3-Hydroxyglutaryl-ACP-methyl-ester in the cytosol_0. 3-oxo-glutaryl-[acp] methyl ester reductase (EC 1.1.1.100), encoded by Carnobacterium_maltaromaticum_A39_bc83__testmultiplegenomes.RAST.CDS.2301.
- 3-Hydroxyglutaryl-ACP-methyl-ester => H2O + Enoylglutaryl-ACP-methyl-esters in the cytosol_0. RXN-11477 (EC 4.2.1.59), encoded by Carnobacterium_maltaromaticum_A39_bc83__testmultiplegenomes.RAST.CDS.2297.
- NADPH + H+ + Enoylglutaryl-ACP-methyl-esters <=> NADP + Glutaryl-ACP-methyl-esters in the cytosol_0. RXN-11478 (EC 1.3.1.10), encoded by Carnobacterium_maltaromaticum_A39_bc83__testmultiplegenomes.RAST.CDS.2724.
- NADPH + H+ + 3-Ketopimeloyl-ACP-methyl-esters <=> NADP + 3-hydroxypimeloyl-ACP-methyl-esters in the cytosol_0. 3-oxo-pimeloyl-[acp] methyl ester reductase (EC 1.1.1.100), encoded by Carnobacterium_maltaromaticum_A39_bc83__testmultiplegenomes.RAST.CDS.2301.
- 3-hydroxypimeloyl-ACP-methyl-esters => H2O + Enoylpimeloyl-ACP-methyl-esters in the cytosol_0. RXN-11481 (EC 4.2.1.59), encoded by Carnobacterium_maltaromaticum_A39_bc83__testmultiplegenomes.RAST.CDS.2297.

Subsystem: biotin biosynthesis I